# Purine metabolism - Peribacillus sp. RS7
KEGG pathway perr00230
Organism: Peribacillus sp. RS7 (Prokaryotes > Bacteria > Bacilli > Peribacillus)
Genes are placed on KEGG's reference pathway by orthology. The organism may not use every step.
Only part of this genome's gene assignments is listed here.
Class: Metabolism > Nucleotide metabolism

## Reactions
5'-Phosphoribosyl-N-formylglycinamide => 2-(Formamido)-N1-(5'-phosphoribosyl)acetamidine. ATP + 5'-Phosphoribosyl-N-formylglycinamide + L-Glutamine + H2O <=> ADP + Orthophosphate + 2-(Formamido)-N1-(5'-phosphoribosyl)acetamidine + L-Glutamate (R04463, EC 6.3.5.3). Catalysed by phosphoribosylformylglycinamidine synthase subunit PurL: purL (ACDZ29_12650).
2-(Formamido)-N1-(5'-phosphoribosyl)acetamidine => Aminoimidazole ribotide. ATP + 2-(Formamido)-N1-(5'-phosphoribosyl)acetamidine <=> ADP + Orthophosphate + Aminoimidazole ribotide (R04208, EC 6.3.3.1). Catalysed by phosphoribosylformylglycinamidine cyclo-ligase: purM (ACDZ29_12660).
1-(5'-Phosphoribosyl)-5-amino-4-(N-succinocarboxamide)-imidazole <=> 1-(5'-Phosphoribosyl)-5-amino-4-imidazolecarboxamide. 1-(5'-Phosphoribosyl)-5-amino-4-(N-succinocarboxamide)-imidazole <=> Fumarate + 1-(5'-Phosphoribosyl)-5-amino-4-imidazolecarboxamide (R04559, EC 4.3.2.2). Catalysed by adenylosuccinate lyase: purB (ACDZ29_12630).
N6-(1,2-Dicarboxyethyl)-AMP => AMP. N6-(1,2-Dicarboxyethyl)-AMP <=> Fumarate + AMP (R01083, EC 4.3.2.2). Catalysed by adenylosuccinate lyase: purB.
Xanthosine 5'-phosphate => GMP. ATP + Xanthosine 5'-phosphate + Ammonia <=> AMP + Diphosphate + GMP (R01230, EC 6.3.5.2). Catalysed by GMP synthase (glutamine-hydrolysing): guaA (ACDZ29_12520).
Xanthosine 5'-phosphate => GMP. ATP + Xanthosine 5'-phosphate + L-Glutamine + H2O <=> AMP + Diphosphate + GMP + L-Glutamate (R01231, EC 6.3.5.2). Catalysed by GMP synthase (glutamine-hydrolysing): guaA.
Hypoxanthine => IMP. IMP + Diphosphate <=> Hypoxanthine + 5-Phospho-alpha-D-ribose 1-diphosphate (R01132, EC 2.4.2.8). Catalysed by hypoxanthine phosphoribosyltransferase: hpt (ACDZ29_10850).
Xanthine => Xanthosine 5'-phosphate. Xanthosine 5'-phosphate + Diphosphate <=> Xanthine + 5-Phospho-alpha-D-ribose 1-diphosphate (R02142, EC 2.4.2.8). Catalysed by hypoxanthine phosphoribosyltransferase: hpt.
Urea => HCO3- + Ammonia. Urea + 2 H2O <=> HCO3- + 2 Ammonia (R13420, EC 3.5.1.5). Catalysed by urease subunit alpha: ureC (ACDZ29_16290).
GMP => IMP. IMP + Ammonia + NADP+ <=> GMP + NADPH + H+ (R01134, EC 1.7.1.7). Catalysed by GMP reductase: guaC (ACDZ29_03280).
Guanine => GMP. GMP + Diphosphate <=> Guanine + 5-Phospho-alpha-D-ribose 1-diphosphate (R01229, EC 2.4.2.8). Catalysed by hypoxanthine phosphoribosyltransferase: hpt.
N6-Succino-2-amino-2'-deoxyadenylate => dZMP. N6-Succino-2-amino-2'-deoxyadenylate <=> dZMP + Fumarate (R12851, EC 4.3.2.2). Catalysed by adenylosuccinate lyase: purB.

## Modules complete in this genome
De novo purine biosynthesis, PRPP + glutamine => IMP (M00048)
Adenine ribonucleotide biosynthesis, IMP => ADP,ATP (M00049)
